C4 photosynthetic carbon assimilation cycle, NADP-ME type in Oryza sativa
Subsystem of Oryza_sativa_SEED_model (rtsantos3/RiceMM), a genome-scale metabolic model of Oryza sativa. It holds 6 reactions.
The model file names no subsystems; reactions are grouped by the subsystem or pathway that their identifiers have in BiGG, VMH, KEGG or MetaCyc, so a group may be only a fragment of its pathway.

reaction | equation | compartment | EC | gene rule | PMID
EX_pyr_e | Pyruvate [stroma_0] <=> Pyruvate [cytosol_0] | several | - | unknown gene | -
EX_pyr_e | Pyruvate [mitochondria_0] <=> Pyruvate [cytosol_0] | several | - | unknown gene | -
EX_pyr_e | Pyruvate [peroxisome_0] <=> Pyruvate [cytosol_0] | several | - | unknown gene | -
EX_mal_L_e | L-Malate [stroma_0] <=> L-Malate [cytosol_0] | several | - | unknown gene | -
EX_mal_L_e | L-Malate [mitochondria_0] <=> L-Malate [cytosol_0] | several | - | unknown gene | -
EX_mal_L_e | L-Malate [peroxisome_0] <=> L-Malate [cytosol_0] | several | - | unknown gene | -